A KEGG organism pathway
Organism: Streptococcus parasanguinis ATCC 15912 (Prokaryotes > Bacteria > Bacilli > Streptococcus)
Derived from the reference map by orthology, which does not show that the pathway is active here.

[Reaction sequence 1]
1. Acetyl-[acyl-carrier protein] + Malonyl-[acyl-carrier protein] => Acetoacetyl-[acp]. Acetyl-[acyl-carrier protein] + Malonyl-[acyl-carrier protein] <=> Acetoacetyl-[acp] + CO2 + Acyl-carrier protein (R04355, EC 2.3.1.179). Catalysed by 3-oxoacyl-[acyl-carrier-protein] synthase II: fabF (HMPREF0833_11949).
2. Acetoacetyl-[acp] => (3R)-3-Hydroxybutanoyl-[acyl-carrier protein]. (3R)-3-Hydroxybutanoyl-[acyl-carrier protein] + NADP+ <=> Acetoacetyl-[acp] + NADPH + H+ (R04533, EC 1.1.1.100). Catalysed by 3-oxoacyl-[acyl-carrier protein] reductase: HMPREF0833_10136, fabG (HMPREF0833_11948).
3. (3R)-3-Hydroxybutanoyl-[acyl-carrier protein] => But-2-enoyl-[acyl-carrier protein]. (3R)-3-Hydroxybutanoyl-[acyl-carrier protein] <=> But-2-enoyl-[acyl-carrier protein] + H2O (R04428, EC 4.2.1.59). Catalysed by 3-hydroxyacyl-[acyl-carrier-protein] dehydratase: fabZ (HMPREF0833_11951).
4. But-2-enoyl-[acyl-carrier protein] => Butyryl-[acp]. Butyryl-[acp] + NAD+ <=> But-2-enoyl-[acyl-carrier protein] + NADH + H+ (R04429, EC 1.3.1.9). Catalysed by enoyl-[acyl-carrier protein] reductase II: HMPREF0833_11946.
5. Butyryl-[acp] + Malonyl-[acyl-carrier protein] => 3-Oxohexanoyl-[acp]. Butyryl-[acp] + Malonyl-[acyl-carrier protein] <=> 3-Oxohexanoyl-[acp] + CO2 + Acyl-carrier protein (R04952, EC 2.3.1.179). Catalysed by 3-oxoacyl-[acyl-carrier-protein] synthase II: fabF.
6. 3-Oxohexanoyl-[acp] => (3R)-3-Hydroxyhexanoyl-[acyl-carrier protein]. (3R)-3-Hydroxyhexanoyl-[acyl-carrier protein] + NADP+ <=> 3-Oxohexanoyl-[acp] + NADPH + H+ (R04953, EC 1.1.1.100). Catalysed by 3-oxoacyl-[acyl-carrier protein] reductase: HMPREF0833_10136, fabG.
7. (3R)-3-Hydroxyhexanoyl-[acyl-carrier protein] => trans-Hex-2-enoyl-[acp]. (3R)-3-Hydroxyhexanoyl-[acyl-carrier protein] <=> trans-Hex-2-enoyl-[acp] + H2O (R04954, EC 4.2.1.59). Catalysed by 3-hydroxyacyl-[acyl-carrier-protein] dehydratase: fabZ.
8. trans-Hex-2-enoyl-[acp] => Hexanoyl-[acp]. Hexanoyl-[acp] + NAD+ <=> trans-Hex-2-enoyl-[acp] + NADH + H+ (R04955, EC 1.3.1.9). Catalysed by enoyl-[acyl-carrier protein] reductase II: HMPREF0833_11946.
9. Hexanoyl-[acp] + Malonyl-[acyl-carrier protein] => 3-Oxooctanoyl-[acp]. Hexanoyl-[acp] + Malonyl-[acyl-carrier protein] <=> 3-Oxooctanoyl-[acp] + CO2 + Acyl-carrier protein (R04957, EC 2.3.1.179). Catalysed by 3-oxoacyl-[acyl-carrier-protein] synthase II: fabF.
10. 3-Oxooctanoyl-[acp] => (3R)-3-Hydroxyoctanoyl-[acyl-carrier protein]. (3R)-3-Hydroxyoctanoyl-[acyl-carrier protein] + NADP+ <=> 3-Oxooctanoyl-[acp] + NADPH + H+ (R04536, EC 1.1.1.100). Catalysed by 3-oxoacyl-[acyl-carrier protein] reductase: HMPREF0833_10136, fabG.
11. (3R)-3-Hydroxyoctanoyl-[acyl-carrier protein] => trans-Oct-2-enoyl-[acp]. (3R)-3-Hydroxyoctanoyl-[acyl-carrier protein] <=> trans-Oct-2-enoyl-[acp] + H2O (R04537, EC 4.2.1.59). Catalysed by 3-hydroxyacyl-[acyl-carrier-protein] dehydratase: fabZ.
12. trans-Oct-2-enoyl-[acp] => Octanoyl-[acp]. Octanoyl-[acp] + NAD+ <=> trans-Oct-2-enoyl-[acp] + NADH + H+ (R04958, EC 1.3.1.9). Catalysed by enoyl-[acyl-carrier protein] reductase II: HMPREF0833_11946.
13. Octanoyl-[acp] + Malonyl-[acyl-carrier protein] => 3-Oxodecanoyl-[acp]. Octanoyl-[acp] + Malonyl-[acyl-carrier protein] <=> 3-Oxodecanoyl-[acp] + CO2 + Acyl-carrier protein (R04960, EC 2.3.1.179). Catalysed by 3-oxoacyl-[acyl-carrier-protein] synthase II: fabF.
14. 3-Oxodecanoyl-[acp] => (3R)-3-Hydroxydecanoyl-[acyl-carrier protein]. (3R)-3-Hydroxydecanoyl-[acyl-carrier protein] + NADP+ <=> 3-Oxodecanoyl-[acp] + NADPH (R04534, EC 1.1.1.100). Catalysed by 3-oxoacyl-[acyl-carrier protein] reductase: HMPREF0833_10136, fabG.
15. (3R)-3-Hydroxydecanoyl-[acyl-carrier protein] => trans-Dec-2-enoyl-[acp]. (3R)-3-Hydroxydecanoyl-[acyl-carrier protein] <=> trans-Dec-2-enoyl-[acp] + H2O (R04535, EC 4.2.1.59). Catalysed by 3-hydroxyacyl-[acyl-carrier-protein] dehydratase: fabZ.
16. trans-Dec-2-enoyl-[acp] => Decanoyl-[acp]. Decanoyl-[acp] + NAD+ <=> trans-Dec-2-enoyl-[acp] + NADH + H+ (R04961, EC 1.3.1.9). Catalysed by enoyl-[acyl-carrier protein] reductase II: HMPREF0833_11946.
17. Decanoyl-[acp] + Malonyl-[acyl-carrier protein] => 3-Oxododecanoyl-[acp]. Decanoyl-[acp] + Malonyl-[acyl-carrier protein] <=> 3-Oxododecanoyl-[acp] + CO2 + Acyl-carrier protein (R04963, EC 2.3.1.179). Catalysed by 3-oxoacyl-[acyl-carrier-protein] synthase II: fabF.
18. 3-Oxododecanoyl-[acp] => (3R)-3-Hydroxydodecanoyl-[acyl-carrier protein]. (3R)-3-Hydroxydodecanoyl-[acyl-carrier protein] + NADP+ <=> 3-Oxododecanoyl-[acp] + NADPH + H+ (R04964, EC 1.1.1.100). Catalysed by 3-oxoacyl-[acyl-carrier protein] reductase: HMPREF0833_10136, fabG.
19. (3R)-3-Hydroxydodecanoyl-[acyl-carrier protein] => trans-Dodec-2-enoyl-[acp]. (3R)-3-Hydroxydodecanoyl-[acyl-carrier protein] <=> trans-Dodec-2-enoyl-[acp] + H2O (R04965, EC 4.2.1.59). Catalysed by 3-hydroxyacyl-[acyl-carrier-protein] dehydratase: fabZ.
20. trans-Dodec-2-enoyl-[acp] => Dodecanoyl-[acyl-carrier protein]. Dodecanoyl-[acyl-carrier protein] + NAD+ <=> trans-Dodec-2-enoyl-[acp] + NADH + H+ (R04724, EC 1.3.1.9). Catalysed by enoyl-[acyl-carrier protein] reductase II: HMPREF0833_11946.
21. Dodecanoyl-[acyl-carrier protein] + Malonyl-[acyl-carrier protein] => 3-Oxotetradecanoyl-[acp]. Dodecanoyl-[acyl-carrier protein] + Malonyl-[acyl-carrier protein] <=> 3-Oxotetradecanoyl-[acp] + CO2 + Acyl-carrier protein (R04726, EC 2.3.1.179). Catalysed by 3-oxoacyl-[acyl-carrier-protein] synthase II: fabF.
22. 3-Oxotetradecanoyl-[acp] => (3R)-3-Hydroxytetradecanoyl-[acyl-carrier protein]. (3R)-3-Hydroxytetradecanoyl-[acyl-carrier protein] + NADP+ <=> 3-Oxotetradecanoyl-[acp] + NADPH + H+ (R04566, EC 1.1.1.100). Catalysed by 3-oxoacyl-[acyl-carrier protein] reductase: HMPREF0833_10136, fabG.
23. (3R)-3-Hydroxytetradecanoyl-[acyl-carrier protein] => trans-Tetradec-2-enoyl-[acp]. (3R)-3-Hydroxytetradecanoyl-[acyl-carrier protein] <=> trans-Tetradec-2-enoyl-[acp] + H2O (R04568, EC 4.2.1.59). Catalysed by 3-hydroxyacyl-[acyl-carrier-protein] dehydratase: fabZ.
24. trans-Tetradec-2-enoyl-[acp] => Tetradecanoyl-[acp]. Tetradecanoyl-[acp] + NAD+ <=> trans-Tetradec-2-enoyl-[acp] + NADH + H+ (R04966, EC 1.3.1.9). Catalysed by enoyl-[acyl-carrier protein] reductase II: HMPREF0833_11946.
25. Tetradecanoyl-[acp] + Malonyl-[acyl-carrier protein] => 3-Oxohexadecanoyl-[acp]. Tetradecanoyl-[acp] + Malonyl-[acyl-carrier protein] <=> 3-Oxohexadecanoyl-[acp] + CO2 + Acyl-carrier protein (R04968, EC 2.3.1.179). Catalysed by 3-oxoacyl-[acyl-carrier-protein] synthase II: fabF.
26. 3-Oxohexadecanoyl-[acp] => (3R)-3-Hydroxypalmitoyl-[acyl-carrier protein]. (3R)-3-Hydroxypalmitoyl-[acyl-carrier protein] + NADP+ <=> 3-Oxohexadecanoyl-[acp] + NADPH + H+ (R04543, EC 1.1.1.100). Catalysed by 3-oxoacyl-[acyl-carrier protein] reductase: HMPREF0833_10136, fabG.
27. (3R)-3-Hydroxypalmitoyl-[acyl-carrier protein] => trans-Hexadec-2-enoyl-[acp]. (3R)-3-Hydroxypalmitoyl-[acyl-carrier protein] <=> trans-Hexadec-2-enoyl-[acp] + H2O (R04544, EC 4.2.1.59). Catalysed by 3-hydroxyacyl-[acyl-carrier-protein] dehydratase: fabZ.
28. trans-Hexadec-2-enoyl-[acp] => Hexadecanoyl-[acp]. Hexadecanoyl-[acp] + NAD+ <=> trans-Hexadec-2-enoyl-[acp] + NADH + H+ (R04969, EC 1.3.1.9). Catalysed by enoyl-[acyl-carrier protein] reductase II: HMPREF0833_11946.

[Reaction sequence 2 (genes listed for only part of it)]
1. Acetyl-CoA => Malonyl-CoA. ATP + Acetyl-CoA + HCO3- <=> ADP + Orthophosphate + Malonyl-CoA (R00742, EC 6.4.1.2). Catalysed by acetyl-CoA carboxylase, biotin carboxylase subunit: accC (HMPREF0833_11952); acetyl-CoA carboxylase carboxyl transferase subunit alpha: accA (HMPREF0833_11954); acetyl-CoA carboxylase carboxyl transferase subunit beta: accD (HMPREF0833_11953); acetyl-CoA carboxylase biotin carboxyl carrier protein: accB (HMPREF0833_11950).
2. Malonyl-CoA => Malonyl-[acyl-carrier protein]. Malonyl-CoA + Acyl-carrier protein <=> CoA + Malonyl-[acyl-carrier protein] (R01626, EC 2.3.1.39). Catalysed by [acyl-carrier-protein] S-malonyltransferase: fabD (HMPREF0833_11947).
3. From the substrate of step 1: Acetyl-CoA => Acetyl-[acyl-carrier protein]. Reaction R01624. No gene is listed for this step.
4. Acetyl-[acyl-carrier protein] + Malonyl-[acyl-carrier protein] => Acetoacetyl-[acp]. Reaction R04355 (fabF), as in step 1 of reaction sequence 1.
* Alternative to steps 3-4: Acetyl-CoA + Malonyl-[acyl-carrier protein] => Acetoacetyl-[acp]. Acetyl-CoA + Malonyl-[acyl-carrier protein] <=> Acetoacetyl-[acp] + CoA + CO2 (R10707, EC 2.3.1.180). Catalysed by 3-oxoacyl-[acyl-carrier-protein] synthase III: fabHA (HMPREF0833_10502), fabHA (HMPREF0833_11944).

[Further reactions]
* Hexadecanoyl-[acp] => 3-Oxostearoyl-[acp]. Hexadecanoyl-[acp] + Malonyl-[acyl-carrier protein] <=> 3-Oxostearoyl-[acp] + Acyl-carrier protein + CO2 (R07762, EC 2.3.1.179). Catalysed by 3-oxoacyl-[acyl-carrier-protein] synthase II: fabF.
* 3-Oxostearoyl-[acp] => (3R)-3-Hydroxyoctadecanoyl-[acyl-carrier protein]. 3-Oxostearoyl-[acp] + NADPH + H+ <=> (3R)-3-Hydroxyoctadecanoyl-[acyl-carrier protein] + NADP+ (R07763, EC 1.1.1.100). Catalysed by 3-oxoacyl-[acyl-carrier protein] reductase: HMPREF0833_10136, fabG.
* (3R)-3-Hydroxyoctadecanoyl-[acyl-carrier protein] => (2E)-Octadecenoyl-[acp]. (3R)-3-Hydroxyoctadecanoyl-[acyl-carrier protein] <=> (2E)-Octadecenoyl-[acp] + H2O (R07764, EC 2.3.1.-, 4.2.1.-). Catalysed by 3-hydroxyacyl-[acyl-carrier-protein] dehydratase: fabZ.
* (2E)-Octadecenoyl-[acp] => Octadecanoyl-[acyl-carrier protein]. (2E)-Octadecenoyl-[acp] + NADH + H+ <=> Octadecanoyl-[acyl-carrier protein] + NAD+ (R07765, EC 1.3.1.9). Catalysed by enoyl-[acyl-carrier protein] reductase II: HMPREF0833_11946.

Name of this pathway: Fatty acid metabolism - Streptococcus parasanguinis ATCC 15912
KEGG pathway scp01212
Class: Pathway map

[Modules complete in this genome]
* Fatty acid biosynthesis, initiation (M00082)
* Fatty acid biosynthesis, elongation (M00083)
